Glycolysis / Gluconeogenesis - Streptococcus pyogenes Alab49 (serotype M53)
KEGG pathway stz00010
Organism: Streptococcus pyogenes Alab49 (serotype M53) (Prokaryotes > Bacteria > Bacilli > Streptococcus)
The steps and any description are KEGG's general ones. This genome's genes are matched to them by orthology.
Class: Metabolism > Carbohydrate metabolism

Glycolysis (Embden-Meyerhof pathway), glucose => pyruvate (module M00001, complete in this genome)
1. alpha-D-Glucose => alpha-D-Glucose 6-phosphate. ATP + alpha-D-Glucose <=> ADP + alpha-D-Glucose 6-phosphate (R01786, EC 2.7.1.2). Catalysed by glucokinase: glcK (SPYALAB49_001239).
2. alpha-D-Glucose 6-phosphate <=> D-Fructose 6-phosphate (R13199, EC 5.3.1.9). Catalysed by glucose-6-phosphate isomerase: pgi (SPYALAB49_000221).
3. D-Fructose 6-phosphate => D-Fructose 1,6-bisphosphate. ATP + D-Fructose 6-phosphate <=> ADP + D-Fructose 1,6-bisphosphate (R00756, EC 2.7.1.11). Catalysed by 6-phosphofructokinase 1: pfkA (SPYALAB49_000977).
4. D-Fructose 1,6-bisphosphate <=> Glycerone phosphate + D-Glyceraldehyde 3-phosphate (R01068, EC 4.1.2.13). Catalysed by fructose-bisphosphate aldolase, class II: fba (SPYALAB49_001595).
5. Glycerone phosphate <=> D-Glyceraldehyde 3-phosphate. D-Glyceraldehyde 3-phosphate <=> Glycerone phosphate (R01015, EC 5.3.1.1). Catalysed by triosephosphate isomerase (TIM): tpiA (SPYALAB49_000540).
6. D-Glyceraldehyde 3-phosphate <=> 3-Phospho-D-glyceroyl phosphate. D-Glyceraldehyde 3-phosphate + Orthophosphate + NAD+ <=> 3-Phospho-D-glyceroyl phosphate + NADH + H+ (R01061, EC 1.2.1.12). Catalysed by glyceraldehyde 3-phosphate dehydrogenase (phosphorylating): gap (SPYALAB49_000266).
7. 3-Phospho-D-glyceroyl phosphate <=> 3-Phospho-D-glycerate. ATP + 3-Phospho-D-glycerate <=> ADP + 3-Phospho-D-glyceroyl phosphate (R01512, EC 2.7.2.3). Catalysed by phosphoglycerate kinase: pgk (SPYALAB49_001589).
8. 3-Phospho-D-glycerate <=> 2-Phospho-D-glycerate. 2-Phospho-D-glycerate <=> 3-Phospho-D-glycerate (R01518, EC 5.4.2.11). Catalysed by 2,3-bisphosphoglycerate-dependent phosphoglycerate mutase: gpmA (SPYALAB49_001162).
9. 2-Phospho-D-glycerate <=> Phosphoenolpyruvate. 2-Phospho-D-glycerate <=> Phosphoenolpyruvate + H2O (R00658, EC 4.2.1.11). Catalysed by enolase 1/2/3: eno (SPYALAB49_000589).
10. Phosphoenolpyruvate => Pyruvate. ATP + Pyruvate <=> ADP + Phosphoenolpyruvate (R00200, EC 2.7.1.40). Catalysed by pyruvate kinase: pyk (SPYALAB49_000976).

Pyruvate oxidation, pyruvate => acetyl-CoA (module M00307, complete in this genome)
1. Pyruvate + Thiamin diphosphate => 2-(alpha-Hydroxyethyl)thiamine diphosphate. Pyruvate + Thiamin diphosphate <=> 2-(alpha-Hydroxyethyl)thiamine diphosphate + CO2 (R00014, EC 1.2.4.1). Catalysed by pyruvate dehydrogenase E1 component subunit alpha: SPYALAB49_000778; pyruvate dehydrogenase E1 component subunit beta: SPYALAB49_000779.
2. 2-(alpha-Hydroxyethyl)thiamine diphosphate + Enzyme N6-(lipoyl)lysine <=> [Dihydrolipoyllysine-residue acetyltransferase] S-acetyldihydrolipoyllysine + Thiamin diphosphate (R03270, EC 1.2.4.1). Catalysed by pyruvate dehydrogenase E1 component subunit alpha: SPYALAB49_000778; pyruvate dehydrogenase E1 component subunit beta: SPYALAB49_000779.
3. [Dihydrolipoyllysine-residue acetyltransferase] S-acetyldihydrolipoyllysine <=> Acetyl-CoA + Enzyme N6-(dihydrolipoyl)lysine. Acetyl-CoA + Enzyme N6-(dihydrolipoyl)lysine <=> CoA + [Dihydrolipoyllysine-residue acetyltransferase] S-acetyldihydrolipoyllysine (R02569, EC 2.3.1.12). Catalysed by pyruvate dehydrogenase E2 component (dihydrolipoyllysine-residue acetyltransferase): SPYALAB49_000780.
* Alternative to steps 1-3: Pyruvate => Acetyl-CoA. Pyruvate + CoA + NAD+ <=> Acetyl-CoA + CO2 + NADH + H+ (R00209, EC 1.2.1.104). Catalysed by pyruvate dehydrogenase E1 component subunit alpha: SPYALAB49_000778; pyruvate dehydrogenase E1 component subunit beta: SPYALAB49_000779; dihydrolipoyl dehydrogenase: lpdA (SPYALAB49_000781); pyruvate dehydrogenase E2 component (dihydrolipoyllysine-residue acetyltransferase): SPYALAB49_000780.
4. Enzyme N6-(dihydrolipoyl)lysine <=> Enzyme N6-(lipoyl)lysine. Enzyme N6-(dihydrolipoyl)lysine + NAD+ <=> Enzyme N6-(lipoyl)lysine + NADH + H+ (R07618, EC 1.8.1.4). Catalysed by dihydrolipoyl dehydrogenase: lpdA.

Further reactions
* beta-D-Glucose => beta-D-Glucose 6-phosphate. ATP + beta-D-Glucose <=> ADP + beta-D-Glucose 6-phosphate (R01600, EC 2.7.1.2). Catalysed by glucokinase: glcK.
* alpha-D-Glucose 6-phosphate <=> beta-D-Glucose 6-phosphate (R02739, EC 5.3.1.9). Catalysed by glucose-6-phosphate isomerase: pgi.
* alpha-D-Glucose 6-phosphate <=> beta-D-Fructose 6-phosphate (R02740, EC 5.3.1.9). Catalysed by glucose-6-phosphate isomerase: pgi.
* D-Glyceraldehyde 3-phosphate => 3-Phospho-D-glycerate. D-Glyceraldehyde 3-phosphate + NADP+ + H2O <=> 3-Phospho-D-glycerate + NADPH + H+ (R01058, EC 1.2.1.9). Catalysed by glyceraldehyde-3-phosphate dehydrogenase (NADP+): gapN (SPYALAB49_001117).
* (S)-Lactate <=> Pyruvate. (S)-Lactate + NAD+ <=> Pyruvate + NADH + H+ (R00703, EC 1.1.1.27). Catalysed by L-lactate dehydrogenase: SPYALAB49_000870.
* Ethanol <=> Acetaldehyde. Ethanol + NAD+ <=> Acetaldehyde + NADH + H+ (R00754, EC 1.1.1.1). Catalysed by acetaldehyde dehydrogenase / alcohol dehydrogenase: adh2 (SPYALAB49_000069); alcohol dehydrogenase, propanol-preferring: adhA (SPYALAB49_000070).
* D-Glucose 1-phosphate <=> alpha-D-Glucose 6-phosphate (R00959, EC 5.4.2.2). Catalysed by phosphoglucomutase: SPYALAB49_000929, pgcA (SPYALAB49_001217).
* Salicin 6-phosphate => beta-D-Glucose 6-phosphate. Salicin 6-phosphate + H2O <=> Salicyl alcohol + beta-D-Glucose 6-phosphate (R05134, EC 3.2.1.86). Catalysed by 6-phospho-beta-glucosidase: bglH (SPYALAB49_000509), SPYALAB49_001076, SPYALAB49_001291.
* Arbutin 6-phosphate => beta-D-Glucose 6-phosphate. Arbutin 6-phosphate + H2O <=> Hydroquinone + beta-D-Glucose 6-phosphate (R05133, EC 3.2.1.86). Catalysed by 6-phospho-beta-glucosidase: bglH, SPYALAB49_001076, SPYALAB49_001291.

Modules complete in this genome
* Glycolysis, core module involving three-carbon compounds (M00002)
* Glycolysis (Embden-Meyerhof pathway), glucose => pyruvate (M00001)
* Pyruvate oxidation, pyruvate => acetyl-CoA (M00307)
